Path2Models BMID000000141056: Tryptophan metabolism
Organism: Xylella fastidiosa (strain Temecula1 / ATCC 700964)
5 reactions and 3 genes.
The model assigns no subsystems; reactions are grouped by the KEGG pathway of their KEGG reaction, so a group may be only a fragment of its pathway. Arrows are two-way because the pipeline did not curate directions.

reaction | equation | compartment | EC | gene rule | PMID
2-oxoadipate dehydrogenase complex | CoA + 2-oxoadipate(2-) + NAD(+) ⇌ NADH(2-) + CO(2) + glutaryl-CoA(5-) | intracellular | 1.2.1.52, 1.2.4.2, 1.8.1.4, 2.3.1.61 | PD0760 | -
R02670 | 2 H(+) + 2 hydrogen peroxide + 2 superoxide + Cinnavalininate ⇌ 2 3-hydroxyanthranilate + 4 dioxygen | intracellular | 1.11.1.21, 1.11.1.6 | PD1278 | -
(S)-3-Hydroxybutanoyl-CoA hydro-lyase | H2O + crotonoyl-CoA(4-) ⇌ (S)-3-hydroxybutanoyl-CoA(4-) | intracellular | 4.2.1.-, 4.2.1.116, 4.2.1.17, 4.2.1.55 | - | -
R04293 | H2O + quinolinate(2-) ⇌ cis,cis-2-amino-3-(3-oxoprop-1-enyl)but-2-enedioate | intracellular | - | - | -
indole-3-ethanol:NADP+ oxidoreductase | H(+) + indole-3-acetaldehyde + NADPH ⇌ tryptophol + NADP(+) | intracellular | 1.1.1.-, 1.1.1.191, 1.1.1.2 | MetaCyc_GIX4_423_MONOMER | -